Fatty acid elongation in Alistipes shahii WAL 8301
Subsystem of Path2Models BMID000000142079, a genome-scale metabolic model of Alistipes shahii WAL 8301. It holds 1 reaction and 3 genes.
The model assigns no subsystems; reactions are grouped by the KEGG pathway of their KEGG reaction, so a group may be only a fragment of its pathway. Arrows are two-way because the pipeline did not curate directions.

reaction | equation | compartment | EC | gene rule | PMID
Palmitoyl-CoA hydrolase | H2O + palmitoyl-CoA <-> H(+) + palmitate + CoA | intracellular | 3.1.2.2, 3.1.2.22 | AL1_05620 or AL1_12410 or AL1_25660 | -

Genes: AL1_05620, AL1_12410, AL1_25660